Citric Acid Cycle in an organism or community that the file does not name
Subsystem of SRR9275332.asm1 (Gibbons-Lab/2021_microbiome_course_data), a genome-scale metabolic model of an organism or community that the file does not name. It holds 13 reactions and 15 genes.
The model file names no subsystems; reactions are grouped by the subsystem or pathway that their identifiers have in BiGG, VMH, KEGG or MetaCyc, so a group may be only a fragment of its pathway.

- FADH2 + Fumarate → FAD + Succinate in the cytosol. FRD (EC 1.3.5.1), encoded by k141_18_27 or (k141_18_26 and k141_18_27).
- ATP + CoA + Succinate ⇌ ADP + Phosphate + Succinyl-CoA in the cytosol. Succinyl-CoA synthetase (ADP-forming) (EC 6.2.1.5), encoded by k141_31_59 and k141_31_60.
- Fumarate + Menaquinol 8 → Menaquinone 8 + Succinate in the cytosol. Fumarate reductase, encoded by k141_18_27 or k141_40_67 or (k141_18_26 and k141_18_27).
- 2-Demethylmenaquinol 8 + Fumarate → 2-Demethylmenaquinone 8 + Succinate in the cytosol. Fumarate reductase (EC 1.3.99.1), encoded by k141_18_27 or k141_40_67 or (k141_18_26 and k141_18_27).
- Fumarate + H2O ⇌ L-Malate in the cytosol. Fumarase (EC 4.2.1.2), encoded by k141_50_36.
- L-Malate + NAD+ ⇌ H+ + NADH + Oxaloacetate in the cytosol. Malate dehydrogenase (EC 1.1.1.299, 1.1.1.37), encoded by k141_31_80 or k141_40_137.
- Acetyl-CoA + H2O + Oxaloacetate → Citrate + CoA + H+ in the cytosol. Citrate synthase (EC 2.3.3.1, 2.3.3.16, 2.3.3.3), encoded by k141_24_204.
- Citrate ⇌ Isocitrate in the cytosol. Aconitate hydratase (EC 4.2.1.3), encoded by k141_40_46 or k141_49_27 or (k141_49_27 and k141_49_28).
- Cis-Aconitate + H2O ⇌ Isocitrate in the cytosol. Aconitase (half-reaction B, Isocitrate hydro-lyase) (EC 4.2.1.3), encoded by k141_40_46 or k141_49_27.
- Isocitrate + NADP+ ⇌ 2-Oxoglutarate + CO2 + NADPH in the cytosol. Isocitrate dehydrogenase (NADP) (EC 1.1.1.42), encoded by k141_22_38 or k141_31_116.
- 2-Oxoglutarate + CoA + NAD+ → CO2 + NADH + Succinyl-CoA in the cytosol. 2-Oxogluterate dehydrogenase (EC 1.2.1.52, 1.2.4.2, 1.8.1.4, 2.3.1.61), encoded by k141_37_117.
- Citrate ⇌ Cis-Aconitate + H2O in the cytosol. Aconitase (half-reaction A, Citrate hydro-lyase) (EC 4.2.1.3), encoded by k141_40_46 or k141_49_27.
- FADH2 + Fumarate → FAD + Succinate in the cytosol. Succinate dehydrogenase (EC 1.3.5.1), encoded by k141_18_27 or (k141_18_26 and k141_18_27).